Achromobacter xylosoxidans GCA_044069285.1 (cristalzucsd/Achromobacter_xylosoxidans): Cysteine Metabolism
Organism: Achromobacter xylosoxidans
13 reactions and 33 genes.
The model file names no subsystems; reactions are grouped by the subsystem or pathway that their identifiers have in BiGG, VMH, KEGG or MetaCyc, so a group may be only a fragment of its pathway.

1. Serine O-acetyltransferase (SERAT), EC 2.3.1.30
   L-Serine + Acetyl-CoA ⇌ O-Acetyl-L-serine + CoA  (cytoplasm)
   Genes: G_MFH7108684__46__1

2. Cysteine synthase (CYSS), EC 2.5.1.47, 2.5.1.65
   Hydrogen sulfide + O-Acetyl-L-serine → Acetate + H+ + L-Cysteine  (cytoplasm)
   Genes: G_MFH7110239__46__1

3. Cysteine Desulfhydrase (CYSDS), EC 4.4.1.28, 4.4.1.8, 4.4.1.1
   L-Cysteine + H2O → Ammonium + Hydrogen sulfide + Pyruvate  (cytoplasm)
   Genes: G_MFH7109953__46__1 or G_MFH7107397__46__1 or G_MFH7107317__46__1 or G_MFH7109785__46__1

4. Cysteine transaminase (CYSTA), EC 2.6.1.3, 2.6.1.1
   2-Oxoglutarate + L-Cysteine → L-Glutamate + Mercaptopyruvate  (cytoplasm)
   Genes: G_MFH7111937__46__1 or G_MFH7109225__46__1 or G_MFH7106546__46__1 or G_MFH7107507__46__1 or G_MFH7107402__46__1 or G_MFH7107402__46__1 or G_MFH7109759__46__1 or G_MFH7108263__46__1 or G_MFH7110597__46__1 or G_MFH7110864__46__1 or G_MFH7108765__46__1 or G_MFH7108457__46__1 or G_MFH7108457__46__1 or G_MFH7107824__46__1 or G_MFH7109796__46__1

5. 3-mercaptopyruvate sulfurtransferase (MCPST), EC 2.8.1.2
   Hydrogen cyanide + Mercaptopyruvate → Thiocyanate + H+ + Pyruvate  (cytoplasm)
   Genes: G_MFH7110315__46__1

6. Alanyl aminopeptidase (cys-gly) (AMPTASECG), EC 3.4.11.2, 3.4.13.18, 3.4.11.23, 3.4.11.1, 3.4.13.-
   Cys Gly + H2O → L-Cysteine + Glycine  (cytoplasm)
   Genes: G_MFH7111747__46__1 or G_MFH7110397__46__1 or G_MFH7106849__46__1 or G_MFH7109646__46__1

7. Sulfate adenyltransferase (SADT2), EC 2.7.7.4
   ATP + H2O + Sulfate + GTP → Phosphate + GDP + Diphosphate + Adenosine 5'-phosphosulfate  (cytoplasm)
   Genes: G_MFH7110257__46__1 and G_MFH7110258__46__1

8. Adenylyl-sulfate kinase (ADSK), EC 2.7.1.25
   ATP + Adenosine 5'-phosphosulfate → H+ + ADP + 3'-Phosphoadenylyl sulfate  (cytoplasm)

9. Phosphoadenylyl-sulfate reductase (thioredoxin) (PAPSR), EC 1.8.4.8
   3'-Phosphoadenylyl sulfate + Reduced thioredoxin → 2 H+ + Sulfite + Oxidized thioredoxin + Adenosine 3',5'-bisphosphate  (cytoplasm)
   Genes: (G_MFH7110256__46__1 and G_MFH7106245__46__1) or G_MFH7106989__46__1

10. 3',5'-bisphosphate nucleotidase (BPNT), EC 3.1.3.7, 3.1.3.97
   Adenosine 3',5'-bisphosphate + H2O → Phosphate + AMP  (cytoplasm)

11. Sulfite reductase (NADPH2) (SULR), EC 1.8.1.2
   5 H+ + Sulfite + 3 NADPH → Hydrogen sulfide + 3 NADP+ + 3 H2O  (cytoplasm)
   Genes: G_MFH7107913__46__1

12. Phosphoadenylyl-sulfate reductase (glutaredoxin) (PAPSR2), EC 1.8.4.8
   Glutaredoxin (reduced) + 3'-Phosphoadenylyl sulfate → 2 H+ + Sulfite + Adenosine 3',5'-bisphosphate + Glutaredoxin (oxidized)  (cytoplasm)
   Genes: (G_MFH7110256__46__1 and G_MFH7107853__46__1) or (G_MFH7107902__46__1 and G_MFH7110256__46__1)

13. D-cysteine desulfhydrase (CYSDDS), EC 4.4.1.15
   D-Cysteine + H2O → Ammonium + Hydrogen sulfide + Pyruvate  (cytoplasm)
   Genes: G_MFH7110163__46__1

Genes: G_MFH7109953__46__1, G_MFH7107397__46__1, G_MFH7107317__46__1, G_MFH7109785__46__1, G_MFH7108684__46__1, G_MFH7110256__46__1, G_MFH7106245__46__1, G_MFH7106989__46__1, G_MFH7111747__46__1, G_MFH7110397__46__1, G_MFH7106849__46__1, G_MFH7109646__46__1, G_MFH7111937__46__1, G_MFH7109225__46__1, G_MFH7106546__46__1, G_MFH7107507__46__1, G_MFH7107402__46__1, G_MFH7109759__46__1, G_MFH7108263__46__1, G_MFH7110597__46__1, G_MFH7110864__46__1, G_MFH7108765__46__1, G_MFH7108457__46__1, G_MFH7107824__46__1, G_MFH7109796__46__1, G_MFH7110239__46__1, G_MFH7110257__46__1, G_MFH7110258__46__1, G_MFH7107913__46__1, G_MFH7110315__46__1, G_MFH7107853__46__1, G_MFH7107902__46__1, G_MFH7110163__46__1